One subsystem of Soybean_GSMM (LucianaMartins26/DielModels), a genome-scale metabolic model of an organism or community that the file does not name: 3 reactions and 5 genes.
The model file names no subsystems; reactions are grouped by the subsystem or pathway that their identifiers have in BiGG, VMH, KEGG or MetaCyc, so a group may be only a fragment of its pathway.

1. Protoporphyrinogen-IX:oxygen oxidoreductase
   3 O2 + ProtoporphyrinogenIX -> 3 hydrogen peroxide + protoporphyrin IX  (mitochondrion)
   Genes: GN7V-66107 or GN7V-43672 or GN7V-55416 or GN7V-57197

2. Coproporphyrinogen:oxygen oxidoreductase(decarboxylating)
   CoproporphyrinogenIII + oxygen + 2 H+ -> 2 CO2 + protoporphyrinogen IX + 2 H2O  (compartment p)
   Genes: GN7V-53535

3. Protoporphyrinogen-IX:oxygen oxidoreductase
   3 oxygen + protoporphyrinogen IX -> 3 hydrogen peroxide + protoporphyrin IX  (compartment p)
   Genes: GN7V-66107 or GN7V-43672 or GN7V-55416 or GN7V-57197

Genes: GN7V-66107, GN7V-43672, GN7V-55416, GN7V-57197, GN7V-53535

Subsystem: superpathay of heme b biosynthesis from glutamate